Biosynthesis of cofactors - Bacteroides hominis Tbg-22
KEGG pathway bhom01240
Organism: Bacteroides hominis Tbg-22
Genes are placed on KEGG's reference pathway by orthology. The organism may not use every step.
Only part of this genome's gene assignments is listed here.
Class: Pathway map

[Reactions]
  Cobalt-sirohydrochlorin => Cobalt-factor III. Cobalt-sirohydrochlorin + S-Adenosyl-L-methionine <=> Cobalt-factor III + S-Adenosyl-L-homocysteine (R05808, EC 2.1.1.151). Catalysed by precorrin-2/cobalt-factor-2 C20-methyltransferase: OXB14_012835.
  Precorrin 2 => Precorrin 3A. S-Adenosyl-L-methionine + Precorrin 2 <=> S-Adenosyl-L-homocysteine + Precorrin 3A + H+ (R03948, EC 2.1.1.130). Catalysed by precorrin-2/cobalt-factor-2 C20-methyltransferase: OXB14_012835.
  L-Glutamate => L-Glutamyl-tRNA(Glu). tRNA(Glu) + L-Glutamate + ATP <=> L-Glutamyl-tRNA(Glu) + Diphosphate + AMP (R05578, EC 6.1.1.17). Catalysed by glutamyl-tRNA synthetase: gltX (OXB14_001905).
  Malonyl-[acp] methyl ester => 3-Ketoglutaryl-[acp] methyl ester. Malonyl-[acp] methyl ester + Malonyl-[acyl-carrier protein] <=> 3-Ketoglutaryl-[acp] methyl ester + CO2 + Acyl-carrier protein (R10115, EC 2.3.1.179). Catalysed by 3-oxoacyl-[acyl-carrier-protein] synthase II: fabF (OXB14_004380).
  Glutaryl-[acp] methyl ester => 3-Ketopimeloyl-[acp] methyl ester. Glutaryl-[acp] methyl ester + Malonyl-[acyl-carrier protein] <=> 3-Ketopimeloyl-[acp] methyl ester + CO2 + Acyl-carrier protein (R10119, EC 2.3.1.179). Catalysed by 3-oxoacyl-[acyl-carrier-protein] synthase II: fabF.
  L-Tyrosine => Iminoglycine. L-Tyrosine + S-Adenosyl-L-methionine + Reduced acceptor <=> Iminoglycine + 4-Cresol + 5'-Deoxyadenosine + L-Methionine + Acceptor (R10246, EC 4.1.99.19). Catalysed by 2-iminoacetate synthase: hydG (OXB14_000265), thiH (OXB14_014600).
  Thiamin monophosphate => Thiamin diphosphate. ATP + Thiamin monophosphate <=> ADP + Thiamin diphosphate (R00617, EC 2.7.4.16). Catalysed by thiamine-monophosphate kinase: thiL (OXB14_018395).
  Adenosyl cobinamide => Adenosyl cobinamide phosphate. Adenosyl cobinamide + ATP <=> Adenosyl cobinamide phosphate + ADP (R05221, EC 2.7.1.156). Catalysed by adenosylcobinamide kinase / adenosylcobinamide-phosphate guanylyltransferase: cobU (OXB14_014270).
  Adenosyl cobinamide => Adenosyl cobinamide phosphate. Adenosyl cobinamide + GTP <=> Adenosyl cobinamide phosphate + GDP (R06558, EC 2.7.1.156). Catalysed by adenosylcobinamide kinase / adenosylcobinamide-phosphate guanylyltransferase: cobU.
  Adenosyl cobinamide phosphate => Adenosine-GDP-cobinamide. Adenosyl cobinamide phosphate + GTP <=> Adenosine-GDP-cobinamide + Diphosphate (R05222, EC 2.7.7.62). Catalysed by adenosylcobinamide kinase / adenosylcobinamide-phosphate guanylyltransferase: cobU.
  N1-(5-Phospho-alpha-D-ribosyl)-5,6-dimethylbenzimidazole => alpha-Ribazole. N1-(5-Phospho-alpha-D-ribosyl)-5,6-dimethylbenzimidazole + H2O <=> alpha-Ribazole + Orthophosphate (R04594, EC 3.1.3.73). Catalysed by alpha-ribazole phosphatase: cobC (OXB14_014285).
  Nicotinate D-ribonucleotide => Deamino-NAD+. ATP + Nicotinate D-ribonucleotide <=> Diphosphate + Deamino-NAD+ (R03005, EC 2.7.7.18). Catalysed by nicotinate-nucleotide adenylyltransferase: nadD (OXB14_020030).
  7,8-Dihydroneopterin => 6-(Hydroxymethyl)-7,8-dihydropterin. 7,8-Dihydroneopterin <=> Glycolaldehyde + 6-(Hydroxymethyl)-7,8-dihydropterin (R03504, EC 4.1.2.25). Catalysed by 7,8-dihydroneopterin aldolase/epimerase/oxygenase: folB (OXB14_000030).
  6-(Hydroxymethyl)-7,8-dihydropterin => Dihydropteroate. 6-(Hydroxymethyl)-7,8-dihydropterin + 4-Aminobenzoate <=> Dihydropteroate + H2O (R03066, EC 2.5.1.15). Catalysed by dihydropteroate synthase: folP (OXB14_005405).
  6-Hydroxymethyl-7,8-dihydropterin diphosphate => Dihydropteroate. 6-Hydroxymethyl-7,8-dihydropterin diphosphate + 4-Aminobenzoate <=> Diphosphate + Dihydropteroate (R03067, EC 2.5.1.15). Catalysed by dihydropteroate synthase: folP.
  2-Oxo-3-hydroxy-4-phosphobutanoate <=> O-Phospho-4-hydroxy-L-threonine. O-Phospho-4-hydroxy-L-threonine + 2-Oxoglutarate <=> 2-Oxo-3-hydroxy-4-phosphobutanoate + L-Glutamate (R05085, EC 2.6.1.52). Catalysed by phosphoserine aminotransferase: serC (OXB14_012065).
  Pantetheine 4'-phosphate => Dephospho-CoA. ATP + Pantetheine 4'-phosphate <=> Diphosphate + Dephospho-CoA (R03035, EC 2.7.7.3). Catalysed by pantetheine-phosphate adenylyltransferase: coaD (OXB14_003210).
  L-Glutamine => Carbamoyl phosphate. 2 ATP + L-Glutamine + HCO3- + H2O <=> 2 ADP + Orthophosphate + L-Glutamate + Carbamoyl phosphate (R00575, EC 6.3.5.5). Catalysed by carbamoyl-phosphate synthase large subunit: carB (OXB14_000995), carB (OXB14_015075); carbamoyl-phosphate synthase small subunit: carA (OXB14_015080).
  Orotate + 5-Phospho-alpha-D-ribose 1-diphosphate => Orotidine 5'-phosphate. Orotidine 5'-phosphate + Diphosphate <=> Orotate + 5-Phospho-alpha-D-ribose 1-diphosphate (R01870, EC 2.4.2.10). Catalysed by orotate phosphoribosyltransferase: pyrE (OXB14_005690).
  Orotidine 5'-phosphate => UMP. Orotidine 5'-phosphate <=> UMP + CO2 (R00965, EC 4.1.1.23). Catalysed by orotidine-5'-phosphate decarboxylase: pyrF (OXB14_007505).
  7,8-Diaminononanoate => Dethiobiotin. ATP + 7,8-Diaminononanoate + CO2 <=> ADP + Orthophosphate + Dethiobiotin (R03182, EC 6.3.3.3). Catalysed by dethiobiotin synthetase: bioD (OXB14_010155).
  Iminoaspartate => Quinolinate. Quinolinate + 2 H2O + Orthophosphate <=> Iminoaspartate + Glycerone phosphate (R04292, EC 2.5.1.72). Catalysed by quinolinate synthase: nadA (OXB14_003415).
  L-Aspartate => beta-Alanine. L-Aspartate <=> beta-Alanine + CO2 (R00489, EC 4.1.1.11). Catalysed by aspartate 1-decarboxylase: panD (OXB14_007945).
  (R)-Pantoate + beta-Alanine => Pantothenate. ATP + (R)-Pantoate + beta-Alanine <=> AMP + Diphosphate + Pantothenate (R02473, EC 6.3.2.1). Catalysed by pantoate--beta-alanine ligase: panC (OXB14_007940).
  8-Amino-7-(carboxyamino)nonanoate => Dethiobiotin. 8-Amino-7-(carboxyamino)nonanoate + ATP <=> Dethiobiotin + ADP + Orthophosphate (R12934, EC 6.3.3.3). Catalysed by dethiobiotin synthetase: bioD.
  5,10-Methylenetetrahydrofolate <=> 5,10-Methenyltetrahydrofolate. 5,10-Methylenetetrahydrofolate + NADP+ <=> 5,10-Methenyltetrahydrofolate + NADPH (R01220, EC 1.5.1.5). Catalysed by methylenetetrahydrofolate dehydrogenase (NADP+) / methenyltetrahydrofolate cyclohydrolase: folD (OXB14_017210).
  5,10-Methenyltetrahydrofolate <=> 10-Formyltetrahydrofolate. 5,10-Methenyltetrahydrofolate + H2O <=> 10-Formyltetrahydrofolate + H+ (R01655, EC 3.5.4.9). Catalysed by methylenetetrahydrofolate dehydrogenase (NADP+) / methenyltetrahydrofolate cyclohydrolase: folD.
  UDP-glucuronate <=> UDP-D-galacturonate (R01385, EC 5.1.3.6). Catalysed by UDP-glucuronate 4-epimerase: OXB14_000405.
  Enzyme N6-(dihydrolipoyl)lysine <=> Enzyme N6-(lipoyl)lysine. Enzyme N6-(dihydrolipoyl)lysine + NAD+ <=> Enzyme N6-(lipoyl)lysine + NADH + H+ (R07618, EC 1.8.1.4). Catalysed by dihydrolipoyl dehydrogenase: lpdA (OXB14_003735), lpdA (OXB14_010260).
  L-Methionine => S-Adenosyl-L-methionine. Orthophosphate + Diphosphate + S-Adenosyl-L-methionine <=> ATP + L-Methionine + H2O (R00177, EC 2.5.1.6). Catalysed by S-adenosylmethionine synthetase: metK (OXB14_003885).
  Nicotinate => Nicotinate D-ribonucleotide. Nicotinate D-ribonucleotide + Diphosphate + ADP + Orthophosphate <=> Nicotinate + 5-Phospho-alpha-D-ribose 1-diphosphate + ATP + H2O + H+ (R01724, EC 6.3.4.21). Catalysed by nicotinate phosphoribosyltransferase: pncB (OXB14_018770).

[Other genes on the map]
  folK (OXB14_003875): 2-amino-4-hydroxy-6-hydroxymethyldihydropteridine diphosphokinase [K00950; EC 2.7.6.3]
